# Cardiolipin Biosynthesis CL(i-12:0/i-21:0/a-25:0/a-17:0) (SMP0054064, PW054972)

Organism: Homo sapiens
Category: Disease

## Summary
Cardiolipin (CL) is an important component of the inner mitochondrial membrane where it constitutes about 20% of the total lipid composition. It is essential for the optimal function of numerous enzymes that are involved in mitochondrial energy metabolism. (Wikipedia) Cardiolipin biosynthesis occurs mainly in the mitochondria, but there also exists an alternative synthesis route for CDP-diacylglycerol that takes place in the endoplasmic reticulum. This second route may supplement this pathway. All membrane-localized enzymes are coloured dark green in the image. First, dihydroxyacetone phosphate (or glycerone phosphate) from glycolysis is used by the cytosolic enzyme glycerol-3-phosphate dehydrogenase [NAD(+)] to synthesize sn-glycerol 3-phosphate. Second, the mitochondrial outer membrane enzyme glycerol-3-phosphate acyltransferase esterifies an acyl-group to the sn-1 position of sn-glycerol 3-phosphate to form 1-acyl-sn-glycerol 3-phosphate (lysophosphatidic acid or LPA). Third, the enzyme 1-acyl-sn-glycerol-3-phosphate acyltransferase converts LPA into phosphatidic acid (PA or 1,2-diacyl-sn-glycerol 3-phosphate) by esterifying an acyl-group to the sn-2 position of the glycerol backbone. PA is then transferred to the inner mitochondrial membrane to continue cardiolipin synthesis. Fourth, magnesium-dependent phosphatidate cytidylyltransferase catalyzes the conversion of PA into CDP-diacylglycerol. Fifth, CDP-diacylglycerol--glycerol-3-phosphate 3-phosphatidyltransferase synthesizes phosphatidylglycerophosphate (PGP). Sixth, phosphatidylglycerophosphatase and protein-tyrosine phosphatase dephosphorylates PGP to form phosphatidylglycerol (PG). Last, cardiolipin synthase catalyzes the synthesis of cardiolipin by transferring a phosphatidyl group from a second CDP-diacylglycerol to PG. It requires a divalent metal cation cofactor. Newly synthesized cardiolipins undergo remodeling, a process carried out by the enzyme tafazzin. A mutated tafazzin gene disrupts this post-synthetic remodeling and causes Barth syndrome (BTHS), an X-linked human disease (PMID: 16973164). BTHS patients seem to lack acyl specificity and consequently, many potential cardiolipin species can exist (PMID: 16226238).

## Proteins
Phosphatidate cytidylyltransferase 2 (CDS2, O95674); Cardiolipin synthase (CRLS1, Q9UJA2); CDP-diacylglycerol--glycerol-3-phosphate 3-phosphatidyltransferase, mitochondrial (PGS1, Q32NB8); Glycerol-3-phosphate acyltransferase 1, mitochondrial (GPAM, Q9HCL2); Glycerol-3-phosphate dehydrogenase [NAD(+)], cytoplasmic (GPD1, P21695); Phosphatidylglycerophosphatase and protein-tyrosine phosphatase 1 (PTPMT1, Q8WUK0); 1-acyl-sn-glycerol-3-phosphate acyltransferase epsilon (AGPAT5, Q9NUQ2)

## Metabolites
CDP-DG(a-25:0/a-17:0); CDP-DG(i-12:0/i-21:0); CL(i-12:0/i-21:0/a-25:0/a-17:0); Coenzyme A; Cytidine monophosphate; Cytidine triphosphate; Dihydroxyacetone phosphate; Glycerol 3-phosphate; Hydrogen Ion; Isododecanoyl-CoA; Isoheneicosanoyl-CoA; LPA(i-12:0/0:0); NAD; NADH; PA(i-12:0/i-21:0); PG(i-12:0/i-21:0); PGP(i-12:0/i-21:0); Phosphate; Pyrophosphate; Water

## Steps
1. NADH + Dihydroxyacetone phosphate + Hydrogen Ion => NAD + Glycerol 3-phosphate; enzyme: Glycerol-3-phosphate dehydrogenase [NAD(+)], cytoplasmic (GPD1)
2. Isododecanoyl-CoA + Glycerol 3-phosphate => Coenzyme A + LPA(i-12:0/0:0); enzyme: Glycerol-3-phosphate acyltransferase 1, mitochondrial (GPAM)
3. LPA(i-12:0/0:0) + Isoheneicosanoyl-CoA => Coenzyme A + PA(i-12:0/i-21:0); enzyme: 1-acyl-sn-glycerol-3-phosphate acyltransferase epsilon (AGPAT5)
4. Cytidine triphosphate + PA(i-12:0/i-21:0) => CDP-DG(i-12:0/i-21:0) + Pyrophosphate; enzyme: Phosphatidate cytidylyltransferase 2 (CDS2); EC 2.7.7.41
5. CDP-DG(i-12:0/i-21:0) + Glycerol 3-phosphate => Cytidine monophosphate + PGP(i-12:0/i-21:0); enzyme: CDP-diacylglycerol--glycerol-3-phosphate 3-phosphatidyltransferase, mitochondrial (PGS1); EC 2.7.8.5
6. Water + PGP(i-12:0/i-21:0) => Phosphate + PG(i-12:0/i-21:0); enzyme: Phosphatidylglycerophosphatase and protein-tyrosine phosphatase 1 (PTPMT1)
7. CDP-DG(a-25:0/a-17:0) + PG(i-12:0/i-21:0) => Cytidine monophosphate + CL(i-12:0/i-21:0/a-25:0/a-17:0); enzyme: Cardiolipin synthase (CRLS1)

## Linked pathways
Glycolysis via Dihydroxyacetone phosphate

## References
PMID 16678169, PMID 21173190, PMID 22409430, PMID 18238778, PMID 16460752, PMID 24549054, PMID 7772607, PMID 14702039, PMID 17974005